Path2Models BMID000000140635: Glutathione metabolism
Organism: Clostridium perfringens (strain 13 / Type A)
7 reactions and 7 genes.
The model assigns no subsystems; reactions are grouped by the KEGG pathway of their KEGG reaction, so a group may be only a fragment of its pathway. Arrows are two-way because the pipeline did not curate directions.

reaction | equation | compartment | EC | gene rule | PMID
S-adenosylmethioninamine:spermidine 3-aminopropyltransferase | H(+) + 5'-S-methyl-5'-thioadenosine + spermine(4+) ⇌ spermidine(3+) + S-adenosylmethioninaminium | intracellular | 2.5.1.16, 2.5.1.22 | CPE0550 | -
S-adenosylmethioninamine:putrescine 3-aminopropyltransferase | H(+) + spermidine(3+) + 5'-S-methyl-5'-thioadenosine ⇌ putrescine + S-adenosylmethioninaminium | intracellular | 2.5.1.16 | CPE0550 | -
S-adenosylmethioninamine:cadaverine 3-aminopropyltransferase | H(+) + 5'-S-methyl-5'-thioadenosine + aminopropylcadaverine ⇌ S-adenosylmethioninaminium + cadaverine | intracellular | 2.5.1.16 | CPE0550 | -
glutathione:hydrogen-peroxide oxidoreductase | hydrogen peroxide + 2 glutathione ⇌ glutathione disulfide(2-) + 2 H2O | intracellular | 1.11.1.9 | CPE0911 or CPE0954 | -
L-glutamate:L-cysteine gamma-ligase (ADP-forming) | H(+) + L-gamma-glutamyl-L-cysteinate(1-) + ADP + phosphate ⇌ ATP + L-cysteine zwitterion + L-glutamate | intracellular | 6.3.2.2 | CPE1573 | -
L-cysteinylglycine dipeptidase | H2O + L-cysteinylglycine ⇌ glycine + L-cysteine zwitterion | intracellular | 3.4.11.1, 3.4.11.2, 3.4.11.23, 3.4.13.-, 3.4.13.18, 3.4.13.3 | CPE2501 or CPE2148 or CPE2251 | -
R04951 | H2O + R-S-Cysteinylglycine ⇌ S-alkyl-L-cysteine + glycine | intracellular | 3.4.11.1, 3.4.11.2, 3.4.11.23, 3.4.13.- | CPE2501 or CPE2148 or CPE2251 | -

Genes: CPE0550, CPE0911, CPE0954, CPE1573, CPE2501, CPE2148, CPE2251